A KEGG organism pathway
Organism: Streptococcus agalactiae 138P (Prokaryotes > Bacteria > Bacilli > Streptococcus)
Projected from a reference pathway through KEGG orthologs, so not all of it need apply to this organism.

Genes
  ligA (V193_04035): NAD-dependent DNA ligase LigA [K01972; EC 6.5.1.2]
  dnaE (V193_04345): DNA polymerase III DnaE [K02337; EC 2.7.7.7]
  V193_00010: DNA polymerase III subunit beta [K02338; EC 2.7.7.7]
  V193_03720: DNA polymerase III subunit delta [K02340; EC 2.7.7.7]
  V193_07005: DNA polymerase III subunit delta' [K02341; EC 2.7.7.7]
  V193_07845: DNA polymerase III subunit epsilon [K02342; EC 2.7.7.7]
  V193_03920: DNA polymerase III subunits gamma and tau [K02343; EC 2.7.7.7]
  V193_09050: DNA mismatch repair protein MutS [K03555]
  V193_09040: DNA mismatch repair protein MutL [K03572]
  V193_02770: exodeoxyribonuclease VII large subunit [K03601; EC 3.1.11.6]
  V193_02775: exodeoxyribonuclease VII small subunit [K03602; EC 3.1.11.6]
  V193_05305: ATP-dependent DNA helicase PcrA [K03657; EC 5.6.2.4]
  polC (V193_08355): DNA polymerase III PolC [K03763; EC 2.7.7.7]
  V193_07685: DNA mismatch repair protein MutS2 [K07456]
  V193_05635: single-stranded-DNA-specific exonuclease [K07462; EC 3.1.-.-]

Name of this pathway: Mismatch repair - Streptococcus agalactiae 138P
KEGG pathway sagp03430
Class: Genetic Information Processing > Replication and repair
